Pathway: Mismatch repair - Chlamydia psittaci RD1
KEGG pathway chr03430
Organism: Chlamydia psittaci RD1 (Prokaryotes > Bacteria > Chlamydiota > Chlamydia)
The steps and any description are KEGG's general ones. This genome's genes are matched to them by orthology.
Class: Genetic Information Processing > Replication and repair

DNA mismatch repair (MMR) is a highly conserved biological pathway that plays a key role in maintaining genomic stability. MMR corrects DNA mismatches generated during DNA replication, thereby preventing mutations from becoming permanent in dividing cells. MMR also suppresses homologous recombination and was recently shown to play a role in DNA damage signaling. Defects in MMR are associated with genome-wide instability, predisposition to certain types of cancer including HNPCC, resistance to certain chemotherapeutic agents, and abnormalities in meiosis and sterility in mammalian systems. The Escherichia coli MMR pathway has been extensively studied and is well characterized. In E. coli, the mismatch-activated MutS-MutL-ATP complex licenses MutH to incise the nearest unmethylated GATC sequence. UvrD and an exonuclease generate a gap. This gap is filled by pol III and DNA ligase. The GATC sites are then methylated by Dam. Several human MMR proteins have been identified based on their homology to E. coli MMR proteins. These include human homologs of MutS and MutL. Although E. coli MutS and MutL proteins are homodimers, human MutS and MutL homologs are heterodimers. The role of hemimethylated dGATC sites as a signal for strand discrimination is not conserved from E. coli to human. Human MMR is presumed to be nick-directed in vivo, and is thought to discriminate daughter and template strands using a strand-specific nick.

## Genes
* mutS (Cpsi_8141): putative DNA mismatch repair protein [K03555]
* mutL (Cpsi_9371): DNA mismatch repair protein MutL [K03572]
* uvrD (Cpsi_9711): DNA helicase II, UvrD [K03657; EC 5.6.2.4]
* xseA (Cpsi_3121): probable exodeoxyribonuclease VII large subunit [K03601; EC 3.1.11.6]
* xseB (Cpsi_3111): probable exodeoxyribonuclease VII small subunit [K03602; EC 3.1.11.6]
* Cpsi_1921: putative exonuclease [K07462; EC 3.1.-.-]
* Cpsi_4021: putative single-strand DNA binding [K03111]
* dnaE (Cpsi_0851): putative DNA polymerase III alpha subunit [K02337; EC 2.7.7.7]
* dnaN (Cpsi_4371): DNA polymerase III, beta chain [K02338; EC 2.7.7.7]
* dnaX (Cpsi_3331): DNA polymerase III subunit gamma/tau [K02343; EC 2.7.7.7]
* Cpsi_5011: putative DNA polymerase III subunit [K02343; EC 2.7.7.7]
* Cpsi_4051: putative DNA-binding protein [K02340; EC 2.7.7.7]
* dnaF (Cpsi_0961): putative DNA polymerase III epsilon chain [K02342; EC 2.7.7.7]
* dnaQ (Cpsi_3771): DNA polymerase III, epsilon chain [K02342; EC 2.7.7.7]
* ligA (Cpsi_6031): putative DNA ligase [K01972; EC 6.5.1.2]
